A KEGG organism pathway
Organism: Chlamydia psittaci RD1 (Prokaryotes > Bacteria > Chlamydiota > Chlamydia)
Projected from a reference pathway through KEGG orthologs, so not all of it need apply to this organism.

Reactions:
- Dephospho-CoA => CoA. ATP + Dephospho-CoA <=> ADP + CoA (R00130, EC 2.7.1.24). Catalysed by dephospho-CoA kinase: Cpsi_1421.
- CoA + Apo-[acyl-carrier protein] => Acyl-carrier protein + Adenosine 3',5'-bisphosphate. CoA + Apo-[acyl-carrier protein] <=> Adenosine 3',5'-bisphosphate + Acyl-carrier protein (R01625, EC 2.7.8.7). Catalysed by holo-[acyl-carrier protein] synthase: acpS (Cpsi_4611).

Name of this pathway: Pantothenate and CoA biosynthesis - Chlamydia psittaci RD1
KEGG pathway chr00770
Class: Metabolism > Metabolism of cofactors and vitamins
